# Cardiolipin Biosynthesis CL(13:0/a-13:0/i-14:0/a-15:0) (SMP0196311, PW198004)

Organism: Homo sapiens
Category: Metabolite Pathway / Metabolic

## Description
Cardiolipin (CL) is an important component of the inner mitochondrial membrane where it constitutes about 20% of the total lipid composition. It is essential for the optimal function of numerous enzymes that are involved in mitochondrial energy metabolism (Wikipedia). Cardiolipin biosynthesis occurs mainly in the mitochondria, but there also exists an alternative synthesis route for CDP-diacylglycerol that takes place in the endoplasmic reticulum. This second route may supplement this pathway. All membrane-localized enzymes are coloured dark green in the image. First, dihydroxyacetone phosphate (or glycerone phosphate) from glycolysis is used by the cytosolic enzyme glycerol-3-phosphate dehydrogenase [NAD(+)] to synthesize sn-glycerol 3-phosphate. Second, the mitochondrial outer membrane enzyme glycerol-3-phosphate acyltransferase esterifies an acyl-group to the sn-1 position of sn-glycerol 3-phosphate to form 1-acyl-sn-glycerol 3-phosphate (lysophosphatidic acid or LPA). Third, the enzyme 1-acyl-sn-glycerol-3-phosphate acyltransferase converts LPA into phosphatidic acid (PA or 1,2-diacyl-sn-glycerol 3-phosphate) by esterifying an acyl-group to the sn-2 position of the glycerol backbone. PA is then transferred to the inner mitochondrial membrane to continue cardiolipin synthesis. Fourth, magnesium-dependent phosphatidate cytidylyltransferase catalyzes the conversion of PA into CDP-diacylglycerol. Fifth, CDP-diacylglycerol--glycerol-3-phosphate 3-phosphatidyltransferase synthesizes phosphatidylglycerophosphate (PGP). Sixth, phosphatidylglycerophosphatase and protein-tyrosine phosphatase dephosphorylates PGP to form phosphatidylglycerol (PG). Last, cardiolipin synthase catalyzes the synthesis of cardiolipin by transferring a phosphatidyl group from a second CDP-diacylglycerol to PG. It requires a divalent metal cation cofactor.

## Reactions among these elements
1. Dihydroxyacetone phosphate + NADH => Glycerol 3-phosphate + NAD; enzyme: Glycerol-3-phosphate dehydrogenase [NAD(+)], cytoplasmic (GPD1)

## Proteins
Glycerol-3-phosphate dehydrogenase [NAD(+)], cytoplasmic (GPD1, P21695); 1-Acyl-sn-glycerol-3-phosphate acyltransferase epsilon (AGPAT5, Q9NUQ2); Phosphatidate cytidylyltransferase 2 (CDS2, O95674); CDP-diacylglycerol--glycerol-3-phosphate 3-phosphatidyltransferase, mitochondrial (PGS1, Q32NB8); Phosphatidylglycerophosphatase and protein-tyrosine phosphatase 1 (PTPMT1, Q8WUK0); Cardiolipin synthase (CRLS1, Q9UJA2); Glycerol-3-phosphate acyltransferase

## Genes in the diagram
GPAM

## Metabolites
Anteisotridecanoyl-CoA; CDP-DG(i-14:0/a-15:0); Coenzyme A; Cytidine monophosphate; Cytidine triphosphate; Dihydroxyacetone phosphate; Glycerol 3-phosphate; Hydrogen Ion; NAD; NADH; PG(16:0/16:0); Phosphate; Pyrophosphate; Tridecanoyl-CoA; Water

## References
PMID 16678169, PMID 21173190, PMID 22409430, PMID 16460752, PMID 24549054, PMID 7772607, PMID 14702039, PMID 17974005